One subsystem of BF (cumbof/muODE), a genome-scale metabolic model of an organism or community that the file does not name: 5 reactions and 3 genes.

reaction | equation | compartment | EC | gene rule | PMID
glutamine racemase | L-Glutamine <=> D-Glutamine | cytosol | 5.1.1.10, 5.1.1.1 | CR626927_1_2040 or CR626927_1_778 or CR626927_1_868 | -
serine racemase | L-Serine <=> D-Serine | cytosol | 5.1.1.10, 5.1.1.1 | CR626927_1_2040 or CR626927_1_778 or CR626927_1_868 | -
ornithine racemase | Ornithine <=> D-Ornithine | cytosol | 5.1.1.10, 5.1.1.1 | CR626927_1_2040 or CR626927_1_778 or CR626927_1_868 | -
2-Amino-3-mercaptopropionic acid racemase | L-Cysteine <=> D-Cysteine | cytosol | 5.1.1.10, 5.1.1.1 | CR626927_1_2040 or CR626927_1_778 or CR626927_1_868 | -
amino-acid racemase | L-Amino acid <=> D-Amino acid | cytosol | 5.1.1.10, 5.1.1.1 | CR626927_1_2040 or CR626927_1_778 or CR626927_1_868 | -

Subsystem: L-ornithine degradation II (Stickland reaction)